P1_A3 (Mvgnu/glyclact): Tyrosine, Tryptophan, and Phenylalanine Metabolism
Organism: an organism or community that the file does not name
20 reactions and 24 genes.
The model file names no subsystems; reactions are grouped by the subsystem or pathway that their identifiers have in BiGG, VMH, KEGG or MetaCyc, so a group may be only a fragment of its pathway.

reaction | equation | compartment | EC | gene rule | PMID
ALDD20y: Aldehyde dehydrogenase  indole 3 acetaldehyde  NADP | H2O + Indole 3 acetaldehyde + NADP+ → 2 H+ + Indole 3 acetate + NADPH | cytosol | 1.2.1.5 | LPDLLENK_02492 | -
DDPA: 3-deoxy-D-arabino-heptulosonate 7-phosphate synthetase | D-Erythrose 4-phosphate + H2O + Phosphoenolpyruvate → 2-Dehydro-3-deoxy-D-arabino-heptonate 7-phosphate + Phosphate | cytosol | 2.5.1.54 | LPDLLENK_00377 | -
DHQS: 3-dehydroquinate synthase | 2-Dehydro-3-deoxy-D-arabino-heptonate 7-phosphate → 3-Dehydroquinate + Phosphate | cytosol | 4.2.3.4 | LPDLLENK_01845 | -
DHQTi: 3-dehydroquinate dehydratase, irreversible | 3-Dehydroquinate → 3-Dehydroshikimate + H2O | cytosol | 4.2.1.10 | LPDLLENK_00728 or LPDLLENK_03851 | -
SHK3Dr: Shikimate dehydrogenase | 3-Dehydroshikimate + H+ + NADPH ⇌ NADP+ + Shikimate | cytosol | 1.1.1.25, 1.1.1.282 | LPDLLENK_01343 | -
SHKK: Shikimate kinase | ATP + Shikimate → ADP + H+ + Shikimate 5-phosphate | cytosol | 2.7.1.71 | LPDLLENK_04909 | -
PSCVT: 3-phosphoshikimate 1-carboxyvinyltransferase | Phosphoenolpyruvate + Shikimate 5-phosphate ⇌ 5-O-(1-Carboxyvinyl)-3-phosphoshikimate + Phosphate | cytosol | 2.5.1.19 | LPDLLENK_01849 | -
CHORS: Chorismate synthase | 5-O-(1-Carboxyvinyl)-3-phosphoshikimate → Chorismate + Phosphate | cytosol | 4.2.3.5 | LPDLLENK_01844 | -
ANS: Anthranilate synthase | Chorismate + L-Glutamine → Anthranilate + L-Glutamate + H+ + Pyruvate | cytosol | 4.1.3.27 | LPDLLENK_01424 or LPDLLENK_03153 or LPDLLENK_03154 or LPDLLENK_04234 or (LPDLLENK_03153 and LPDLLENK_03154) or (LPDLLENK_03154 and LPDLLENK_04234) | -
ANPRT: Anthranilate phosphoribosyltransferase | Anthranilate + 5-Phospho-alpha-D-ribose 1-diphosphate → Diphosphate + N-(5-Phospho-D-ribosyl)anthranilate | cytosol | 2.4.2.18 | LPDLLENK_01425 or LPDLLENK_03153 | -
PRAIi: Phosphoribosylanthranilate isomerase (irreversible) | N-(5-Phospho-D-ribosyl)anthranilate → 1-(2-Carboxyphenylamino)-1-deoxy-D-ribulose 5-phosphate | cytosol | 5.3.1.24 | LPDLLENK_01423 or LPDLLENK_01424 | -
IGPS: Indole-3-glycerol-phosphate synthase | 1-(2-Carboxyphenylamino)-1-deoxy-D-ribulose 5-phosphate + H+ → C'-(3-Indolyl)-glycerol 3-phosphate + CO2 + H2O | cytosol | 4.1.1.48 | LPDLLENK_01424 | -
TRPS1: Tryptophan synthase (indoleglycerol phosphate) | C'-(3-Indolyl)-glycerol 3-phosphate + L-Serine → Glyceraldehyde 3-phosphate + H2O + L-Tryptophan | cytosol | 4.2.1.20 | LPDLLENK_01421 or LPDLLENK_01422 or LPDLLENK_03340 or (LPDLLENK_01421 and LPDLLENK_01422) | -
TRPS3: Tryptophan synthase (indoleglycerol phosphate) | C'-(3-Indolyl)-glycerol 3-phosphate → Glyceraldehyde 3-phosphate + Indole | cytosol | 4.1.2.8, 4.2.1.20 | LPDLLENK_01422 or LPDLLENK_03340 | -
TRPS2: Tryptophan synthase (indole) | Indole + L-Serine → H2O + L-Tryptophan | cytosol | 4.2.1.122, 4.2.1.20 | LPDLLENK_01422 or LPDLLENK_03340 or (LPDLLENK_01421 and LPDLLENK_01422) | -
PHETA1: Phenylalanine transaminase | 2-Oxoglutarate + L-Phenylalanine ⇌ L-Glutamate + Phenylpyruvate | cytosol | 2.6.1.1, 2.6.1.5, 2.6.1.57, 2.6.1.9 | LPDLLENK_01847 or LPDLLENK_04600 | -
TYRTA: Tyrosine transaminase | 2-Oxoglutarate + L-Tyrosine ⇌ 3-(4-Hydroxyphenyl)pyruvate + L-Glutamate | cytosol | 2.6.1.1, 2.6.1.5, 2.6.1.57, 2.6.1.9 | LPDLLENK_01847 or LPDLLENK_04600 | -
CHORM: Chorismate mutase | Chorismate → Prephenate | cytosol | 5.4.99.5 | LPDLLENK_00377 or LPDLLENK_01445 or LPDLLENK_01846 | -
PPND: Prephenate dehydrogenase | NAD+ + Prephenate → 3-(4-Hydroxyphenyl)pyruvate + CO2 + NADH | cytosol | 1.3.1.12 | LPDLLENK_01848 | -
PPNDH: Prephenate dehydratase | H+ + Prephenate → CO2 + H2O + Phenylpyruvate | cytosol | 4.2.1.51, 4.2.1.91 | LPDLLENK_01443 | -